One subsystem of AGORA 1.03 Alistipes shahii WAL 8301, a genome-scale metabolic model of Alistipes shahii WAL 8301: 104 reactions and 40 genes.

1. 2-Demethylmenaquinone 8 uptake via ABC transporter
   2-Demethylmenaquinone 8 [extracellular space] + ATP [cytosol] + Water [cytosol] -> 2-Demethylmenaquinone 8 [cytosol] + ADP [cytosol] + proton [cytosol] + hydrogenphosphate [cytosol]

2. 2-Oxobutanoate transport via proton symport, reversible
   2-Oxobutanoate [extracellular space] + proton [extracellular space] <-> 2-Oxobutanoate [cytosol] + proton [cytosol]

3. Acetaldehyde Reversible Transport
   acetaldehyde [extracellular space] <-> acetaldehyde [cytosol]

4. Acetate Reversible Transport via Proton Symport
   acetate [extracellular space] + proton [extracellular space] <-> acetate [cytosol] + proton [cytosol]

5. adenine transport in via proton symport, reversible
   Adenine [extracellular space] + proton [extracellular space] <-> Adenine [cytosol] + proton [cytosol]

6. Adenosine Transport Cnt3
   Adenosine [extracellular space] + proton [extracellular space] <-> Adenosine [cytosol] + proton [cytosol]
   Genes: g.3099.peg.977

7. Adenosylcobalamin transport via ABC system
   Adenosylcobalamin [extracellular space] + ATP [cytosol] + Water [cytosol] -> Adenosylcobalamin [cytosol] + ADP [cytosol] + proton [cytosol] + hydrogenphosphate [cytosol]
   Genes: (g.3099.peg.2142 or g.3099.peg.2949) and (g.3099.peg.2055 or g.3099.peg.2952) and (g.3099.peg.2258 or g.3099.peg.2749)

8. L-Alanine Reversible Transport via Proton Symport
   L-alanine [extracellular space] + proton [extracellular space] <-> L-alanine [cytosol] + proton [cytosol]

9. L-aspartate reversible transport via proton symport
   L-aspartate(1-) [extracellular space] + proton [extracellular space] <-> L-aspartate(1-) [cytosol] + proton [cytosol]

10. Calcium transport via proton antiport, irreversible
   calcium(2+) [extracellular space] + proton [cytosol] -> calcium(2+) [cytosol] + proton [extracellular space]
   Genes: unknown gene

11. Cob(1)alamin transport via ABC system, EC 3.6.3.33
   ATP [cytosol] + Cob(I)alamin [extracellular space] + Water [cytosol] -> ADP [cytosol] + Cob(I)alamin [cytosol] + proton [cytosol] + hydrogenphosphate [cytosol]
   Genes: (g.3099.peg.2949 or g.3099.peg.2142) and (g.3099.peg.1108 or g.3099.peg.2374) and (g.3099.peg.2055 or g.3099.peg.2952) and (g.3099.peg.2258 or g.3099.peg.2749)

12. Cob(II)alamin transport via ABC system
   ATP [cytosol] + Cob(II)alamin [extracellular space] + Water [cytosol] -> ADP [cytosol] + Cob(II)alamin [cytosol] + proton [cytosol] + hydrogenphosphate [cytosol]
   Genes: (g.3099.peg.2142 or g.3099.peg.2949) and (g.3099.peg.2055 or g.3099.peg.2952) and (g.3099.peg.2749 or g.3099.peg.2258)

13. cadmium transport out via ABC system, EC 3.6.3.3, 3.6.3.46
   ATP [cytosol] + Cadmium [cytosol] + Water [cytosol] -> ADP [cytosol] + Cadmium [extracellular space] + proton [cytosol] + hydrogenphosphate [cytosol]
   Genes: g.3099.peg.120 or g.3099.peg.1643

14. cadmium transport out via antiport, reversible
   Cadmium [cytosol] + proton [extracellular space] + potassium [extracellular space] <-> Cadmium [extracellular space] + proton [cytosol] + potassium [cytosol]
   Genes: g.3099.peg.2263

15. potassium transport via uniport reversible (facilitated diffusion)
   potassium [extracellular space] <-> potassium [cytosol]
   Genes: g.3099.peg.908

16. potassium proton antiporter irreversible
   proton [extracellular space] + potassium [cytosol] -> proton [cytosol] + potassium [extracellular space]
   Genes: g.3099.peg.1984 or g.3099.peg.2534

17. H+/K+ Gastric/Non-Gastric P-ATPase And ABC ATPase, EC 3.6.3.10, 3.6.3.12
   ATP [cytosol] + Water [cytosol] + potassium [extracellular space] -> ADP [cytosol] + proton [extracellular space] + potassium [cytosol] + hydrogenphosphate [cytosol]
   Genes: g.3099.peg.1045 or g.3099.peg.1240 or g.3099.peg.1157

18. Zinc transport out via antiport
   proton [extracellular space] + potassium [extracellular space] + Zinc [cytosol] <-> proton [cytosol] + potassium [cytosol] + Zinc [extracellular space]
   Genes: g.3099.peg.2263

19. zinc transport via ABC system, EC 3.6.3.5
   ATP [cytosol] + Water [cytosol] + Zinc [extracellular space] -> ADP [cytosol] + proton [cytosol] + hydrogenphosphate [cytosol] + Zinc [cytosol]
   Genes: g.3099.peg.1370 and g.3099.peg.1278 and (g.3099.peg.717 or g.3099.peg.1380)

20. Cys-Gly Transport in via Proton Symport
   L-cysteinylglycine [extracellular space] + 2 proton [extracellular space] -> L-cysteinylglycine [cytosol] + 2 proton [cytosol]

21. chorismate transport in/out via proton symport
   chorismate [extracellular space] + proton [extracellular space] <-> chorismate [cytosol] + proton [cytosol]

22. CO2 Transporter via Diffusion
   carbon dioxide [extracellular space] <-> carbon dioxide [cytosol]
   Genes: unknown gene

23. cobalt transport in/out via permease (no H+)
   Co2+ [cytosol] <-> Co2+ [extracellular space]
   Genes: g.3099.peg.2568

24. chromate transport out via proton antiport
   chromate [cytosol] + proton [extracellular space] <-> chromate [extracellular space] + proton [cytosol]
   Genes: g.3099.peg.256 or g.3099.peg.472

25. cytosine transport inout via proton symporter
   cytosine [extracellular space] + proton [extracellular space] <-> cytosine [cytosol] + proton [cytosol]

26. L-cysteine reversible transport via proton symport
   L-cysteine [extracellular space] + proton [extracellular space] <-> L-cysteine [cytosol] + proton [cytosol]

27. Cytidine Transport in via Proton Symport, Reversible
   Cytidine [extracellular space] + proton [extracellular space] <-> Cytidine [cytosol] + proton [cytosol]
   Genes: g.3099.peg.977

28. deoxyadenosine transport in via proton symport reversible
   2-deoxyadenosine [extracellular space] + proton [extracellular space] <-> 2-deoxyadenosine [cytosol] + proton [cytosol]
   Genes: unknown gene and g.3099.peg.977

29. M-diaminopimelic acid ABC transport
   meso-2,6-Diaminoheptanedioate [extracellular space] + ATP [cytosol] + Water [cytosol] -> meso-2,6-Diaminoheptanedioate [cytosol] + ADP [cytosol] + proton [cytosol] + hydrogenphosphate [cytosol]
   Genes: unknown gene

30. deoxycytidine transport in via proton symport reversible
   Deoxycytidine [extracellular space] + proton [extracellular space] <-> Deoxycytidine [cytosol] + proton [cytosol]
   Genes: g.3099.peg.977

31. deoxyguanosine transport in via proton symport
   Deoxyguanosine [extracellular space] + proton [extracellular space] -> Deoxyguanosine [cytosol] + proton [cytosol]
   Genes: g.3099.peg.977

32. deoxyinosine transport in via proton symport
   Deoxyinosine [extracellular space] + proton [extracellular space] -> Deoxyinosine [cytosol] + proton [cytosol]
   Genes: g.3099.peg.977

33. deoxyuridine transport in via proton symport
   Deoxyuridine [extracellular space] + proton [extracellular space] -> Deoxyuridine [cytosol] + proton [cytosol]
   Genes: g.3099.peg.977

34. D-Lactate Transport via Proton Symport
   proton [extracellular space] + (R)-lactate [extracellular space] <-> proton [cytosol] + (R)-lactate [cytosol]

35. iron (II) transport via ABC system
   ATP [cytosol] + Fe2+ [extracellular space] + Water [cytosol] -> ADP [cytosol] + Fe2+ [cytosol] + proton [cytosol] + hydrogenphosphate [cytosol]
   Genes: g.3099.peg.1002

36. iron (III) transport via ABC system, EC 3.6.3.30
   ATP [cytosol] + Fe3+ [extracellular space] + Water [cytosol] -> ADP [cytosol] + Fe3+ [cytosol] + proton [cytosol] + hydrogenphosphate [cytosol]
   Genes: unknown gene

37. Folate transport via proton simport
   Folate [extracellular space] + proton [extracellular space] <-> Folate [cytosol] + proton [cytosol]
   Genes: unknown gene

38. formate transport in via proton symport
   Formate [extracellular space] + proton [extracellular space] <-> Formate [cytosol] + proton [cytosol]

39. galacturonate transport in via proton symport
   D-Galacturonate [cytosol] + proton [cytosol] <-> D-Galacturonate [extracellular space] + proton [extracellular space]
   Genes: g.3099.peg.242

40. Glycoaldehydye reversible transport
   glycolaldehyde [extracellular space] <-> glycolaldehyde [cytosol]

41. glucuronate transport in via proton symport
   D-glucuronate [extracellular space] + proton [extracellular space] <-> D-glucuronate [cytosol] + proton [cytosol]
   Genes: g.3099.peg.242

42. D-glucose transport via ABC system, EC 3.6.3.17
   ATP [cytosol] + D-glucose [extracellular space] + Water [cytosol] -> ADP [cytosol] + D-glucose [cytosol] + proton [cytosol] + hydrogenphosphate [cytosol]

43. L-glutamine reversible transport via proton symport
   L-glutamine [extracellular space] + proton [extracellular space] <-> L-glutamine [cytosol] + proton [cytosol]

44. 4-aminobutyrate/glutamate antiport
   4-Aminobutanoate [cytosol] + L-glutamate(1-) [extracellular space] <-> 4-Aminobutanoate [extracellular space] + L-glutamate(1-) [cytosol]
   Genes: g.3099.peg.3156

45. L-glutamate transport via proton symport, reversible
   L-glutamate(1-) [extracellular space] + proton [extracellular space] <-> L-glutamate(1-) [cytosol] + proton [cytosol]

46. glycerol-3-phosphate transport in via proton symport
   Glycerol 3-phosphate [extracellular space] + proton [extracellular space] <-> Glycerol 3-phosphate [cytosol] + proton [cytosol]
   Genes: g.3099.peg.428 or g.3099.peg.2029

47. Glycerol Transport via Channel
   Glycerol [cytosol] <-> Glycerol [extracellular space]
   Genes: g.3099.peg.1069

48. Guanosine Transport in via Proton Symport Reversible
   Guanosine [extracellular space] + proton [extracellular space] <-> Guanosine [cytosol] + proton [cytosol]
   Genes: g.3099.peg.977

49. oxidized glutathione irreversible uniport
   Oxidized glutathione [extracellular space] -> Oxidized glutathione [cytosol]
   Genes: unknown gene

50. Transport of Guanine
   Guanine [extracellular space] <-> Guanine [cytosol]

51. guanine transport in via proton symport
   Guanine [extracellular space] + proton [extracellular space] -> Guanine [cytosol] + proton [cytosol]

52. H2O Transport via Diffusion
   Water [extracellular space] <-> Water [cytosol]
   Genes: unknown gene

53. Heme transport via ABC system, EC 3.6.3.41
   ATP [cytosol] + Water [cytosol] + Protoheme [extracellular space] -> ADP [cytosol] + proton [cytosol] + Protoheme [cytosol] + hydrogenphosphate [cytosol]
   Genes: unknown gene

54. Mercury (Hg+2) ABC transporter
   ATP [cytosol] + Water [cytosol] + Hg2+ [cytosol] -> ADP [cytosol] + proton [cytosol] + Hg2+ [extracellular space] + hydrogenphosphate [cytosol]
   Genes: g.3099.peg.120 or g.3099.peg.1643

55. Indole transport via proton symport, reversible
   proton [extracellular space] + Indole [extracellular space] <-> proton [cytosol] + Indole [cytosol]

56. Inosine Transport in via Proton Symport, Reversible
   proton [extracellular space] + Inosine [extracellular space] <-> proton [cytosol] + Inosine [cytosol]
   Genes: g.3099.peg.977

57. L-lysine reversible transport via proton symport
   proton [extracellular space] + L-lysinium(1+) [extracellular space] <-> proton [cytosol] + L-lysinium(1+) [cytosol]

58. mannotriose transport via ABC transporter
   ATP [cytosol] + Water [cytosol] + mannotriose (beta-1,4) [extracellular space] -> ADP [cytosol] + proton [cytosol] + mannotriose (beta-1,4) [cytosol] + hydrogenphosphate [cytosol]

59. mannose transport via ABC transporter
   ATP [cytosol] + Water [cytosol] + D-Mannose [extracellular space] -> ADP [cytosol] + proton [cytosol] + D-Mannose [cytosol] + hydrogenphosphate [cytosol]

60. L-methionine-S-oxide reductase, reversible
   L-Methionine Sulfoxide + Reduced thioredoxin <-> Water + L-methionine + Oxidized thioredoxin  (cytosol)
   Genes: g.3099.peg.1709

61. L-methionine reversible transport via proton symport
   proton [extracellular space] + L-methionine [extracellular space] <-> proton [cytosol] + L-methionine [cytosol]

62. Menaquinone Secretion/ Uptake (Menaquinone 8)
   Menaquinone 8 [cytosol] <-> Menaquinone 8 [extracellular space]

63. manganese transport in via proton symport
   proton [extracellular space] + Mn2+ [extracellular space] -> proton [cytosol] + Mn2+ [cytosol]
   Genes: unknown gene

64. Nicotinic acid transport by proton symport reversible
   proton [cytosol] + Nicotinate [cytosol] <-> proton [extracellular space] + Nicotinate [extracellular space]

65. Sodium Proton Antiporter (H:Na Is 1:1)
   proton [extracellular space] + Sodium [cytosol] <-> proton [cytosol] + Sodium [extracellular space]
   Genes: g.3099.peg.2521 or g.3099.peg.2392 or (g.3099.peg.2392 and unknown gene)

66. Transport of Ammonium ion
   Ammonium [extracellular space] <-> Ammonium [cytosol]

67. O2 Transport (Diffusion)
   O2 [extracellular space] <-> O2 [cytosol]
   Genes: unknown gene

68. Octadecanoate transport via proton symport
   proton [extracellular space] + octadecanoate (n-C18:0) [extracellular space] -> proton [cytosol] + octadecanoate (n-C18:0) [cytosol]
   Genes: unknown gene

69. Fatty Acid Transport via Diffusion
   octadecenoate (n-C18:1) [extracellular space] <-> octadecenoate (n-C18:1) [cytosol]

70. orntithine reversible transport in via proton symport
   proton [extracellular space] + Ornithine [extracellular space] <-> proton [cytosol] + Ornithine [cytosol]

71. Lead (Pb+2) ABC transporter
   ATP [cytosol] + Water [cytosol] + Lead [cytosol] -> ADP [cytosol] + proton [cytosol] + Lead [extracellular space] + hydrogenphosphate [cytosol]
   Genes: g.3099.peg.120 or g.3099.peg.1643

72. Phenol reversible transport via proton symport
   proton [extracellular space] + Phenol [extracellular space] <-> proton [cytosol] + Phenol [cytosol]

73. L-phenylalanine reversible transport via proton symport
   proton [extracellular space] + L-phenylalanine [extracellular space] <-> proton [cytosol] + L-phenylalanine [cytosol]

74. phosphate transport via ABC system, EC 3.6.3.27
   ATP [cytosol] + Water [cytosol] + hydrogenphosphate [extracellular space] -> ADP [cytosol] + proton [cytosol] + 2 hydrogenphosphate [cytosol]

75. Transport of Orthophosphate
   proton [extracellular space] + hydrogenphosphate [extracellular space] <-> proton [cytosol] + hydrogenphosphate [cytosol]
   Genes: g.3099.peg.740 or g.3099.peg.1150

76. propionate transporter, irreversible
   propionate [cytosol] -> propionate [extracellular space]

77. Diphosphate export via proton symport
   proton [cytosol] + Diphosphate [cytosol] -> proton [extracellular space] + Diphosphate [extracellular space]
   Genes: g.3099.peg.740 or g.3099.peg.1150

78. Pyridoxamine transport via ECF transporter
   ATP [cytosol] + Water [cytosol] + Pyridoxamine [extracellular space] -> ADP [cytosol] + proton [cytosol] + hydrogenphosphate [cytosol] + Pyridoxamine [cytosol]

79. Pyridoxine transport via ECF transporter
   ATP [cytosol] + Water [cytosol] + Pyridoxine [extracellular space] -> ADP [cytosol] + proton [cytosol] + hydrogenphosphate [cytosol] + Pyridoxine [cytosol]

80. Pyridoxal transport via ECF transporter
   ATP [cytosol] + Water [cytosol] + Pyridoxal [extracellular space] -> ADP [cytosol] + proton [cytosol] + hydrogenphosphate [cytosol] + Pyridoxal [cytosol]

81. Ubiquinone-8 uptake via ABC transporter
   ATP [cytosol] + Water [cytosol] + Ubiquinone-8 [extracellular space] -> ADP [cytosol] + proton [cytosol] + hydrogenphosphate [cytosol] + Ubiquinone-8 [cytosol]

82. raffinose transport via ABC system (import)
   ATP [cytosol] + Water [cytosol] + Raffinose [extracellular space] -> ADP [cytosol] + proton [cytosol] + hydrogenphosphate [cytosol] + Raffinose [cytosol]

83. riboflavin transport in via proton symport reversible
   proton [extracellular space] + Riboflavin [extracellular space] <-> proton [cytosol] + Riboflavin [cytosol]
   Genes: unknown gene

84. L-rhamnose transport via proton symport
   proton [extracellular space] + L-Rhamnose [extracellular space] <-> proton [cytosol] + L-Rhamnose [cytosol]
   Genes: g.3099.peg.1894

85. L-serine reversible transport via proton symport
   proton [extracellular space] + L-serine [extracellular space] <-> proton [cytosol] + L-serine [cytosol]

86. Siroheme transport via ABC system
   ATP [cytosol] + Water [cytosol] + Siroheme [extracellular space] -> ADP [cytosol] + proton [cytosol] + hydrogenphosphate [cytosol] + Siroheme [cytosol]

87. sulfate transport in via proton symport
   proton [extracellular space] + sulfate [extracellular space] <-> proton [cytosol] + sulfate [cytosol]
   Genes: unknown gene

88. spermidine transport via ABC system, EC 3.6.3.31
   ATP [cytosol] + Water [cytosol] + Spermidine [extracellular space] -> ADP [cytosol] + proton [cytosol] + hydrogenphosphate [cytosol] + Spermidine [cytosol]
   Genes: unknown gene

89. stachyose transport via ABC system (import)
   ATP [cytosol] + Water [cytosol] + Stachyose [extracellular space] -> ADP [cytosol] + proton [cytosol] + hydrogenphosphate [cytosol] + Stachyose [cytosol]

90. succinate transport via proton symport
   proton [extracellular space] + Succinate [extracellular space] <-> proton [cytosol] + Succinate [cytosol]

91. Thymidine Transport in via Proton Symport Reversible
   proton [extracellular space] + Thymidine [extracellular space] <-> proton [cytosol] + Thymidine [cytosol]
   Genes: g.3099.peg.977

92. thiamine transport via ABC system
   ATP [cytosol] + Water [cytosol] + Thiamin [extracellular space] -> ADP [cytosol] + proton [cytosol] + hydrogenphosphate [cytosol] + Thiamin [cytosol]

93. L-threonine reversible transport via proton symport
   proton [extracellular space] + L-threonine [extracellular space] <-> proton [cytosol] + L-threonine [cytosol]

94. L-tryptophan reversible transport via proton symport
   proton [extracellular space] + L-tryptophan [extracellular space] <-> proton [cytosol] + L-tryptophan [cytosol]
   Genes: unknown gene

95. Tetradecanoate transport via proton symport
   proton [extracellular space] + tetradecanoate (n-C14:0) [extracellular space] -> proton [cytosol] + tetradecanoate (n-C14:0) [cytosol]
   Genes: unknown gene

96. uracil transport in via proton symport
   proton [extracellular space] + uracil [extracellular space] -> proton [cytosol] + uracil [cytosol]

97. Uridine Transport in via Proton Symport Reversible
   proton [extracellular space] + Uridine [extracellular space] <-> proton [cytosol] + Uridine [cytosol]
   Genes: g.3099.peg.977

98. L-valine reversible transport via proton symport
   proton [extracellular space] + L-valine [extracellular space] <-> proton [cytosol] + L-valine [cytosol]

99. D-Xylose Reversible Transport
   aldehydo-D-xylose [extracellular space] <-> aldehydo-D-xylose [cytosol]
   Genes: unknown gene and (g.3099.peg.2230 or g.3099.peg.1398)

100. Major Facilitator(MFS) TCDB:2.A.1.14.6
   Chloride [extracellular space] <-> Chloride [cytosol]
   Genes: g.3099.peg.298

101. Copper transport via ABC system, EC 3.6.3.4
   ATP [cytosol] + Cu2+ [extracellular space] + Water [cytosol] -> ADP [cytosol] + Cu2+ [cytosol] + proton [cytosol] + hydrogenphosphate [cytosol]
   Genes: g.3099.peg.1643 or g.3099.peg.120

102. Copper export via ATPase, EC 3.6.3, 3.6.3.4
   ATP [cytosol] + Cu2+ [cytosol] + Water [cytosol] -> ADP [cytosol] + Cu2+ [extracellular space] + proton [cytosol] + hydrogenphosphate [cytosol]
   Genes: g.3099.peg.120 or g.3099.peg.1643

103. magnesium transport via ABC system, EC 3.6.3.2
   ATP [cytosol] + Water [cytosol] + magnesium [extracellular space] -> ADP [cytosol] + proton [cytosol] + magnesium [cytosol] + hydrogenphosphate [cytosol]
   Genes: unknown gene

104. magnesium transport in/out via permease (no H+)
   magnesium [cytosol] <-> magnesium [extracellular space]
   Genes: g.3099.peg.2568

Subsystem: Transport, extracellular